Reactions with no subsystem in Chlamydomonas reinhardtii
Subsystem of iCre1355_auto (FarukEfe/McMasterU-iGEM-2025-Modelling), a genome-scale metabolic model of Chlamydomonas reinhardtii. It holds 25 reactions and 92 genes.

- ADP [chloroplast] + 4 H+ [thylakoid Lumen] + Phosphate [chloroplast] → ATP [chloroplast] + 3 H+ [chloroplast] + H2O [chloroplast]. ATP synthase (EC 3.6.3.14), encoded by Cre11.g481450.t1.2 and Cre06.g259900.t1.2 and Cre11.g467569.t1.1 and atpB and atpA and atpE and atpH and atpI and atpF.
- FAD + Succinate → FADH2 + Fumarate in the chloroplast. succinate dehydrogenase (chloroplast) (EC 1.3.5.1), no gene assigned.
- 4alpha-Methylfecosterol → 24-Methylenelophenol in the cytosol. C8-C7 sterol isomerase - 4alpha-methylfecosterol to 24-methylenelophenol (EC 5.3.3.5), encoded by CHLRE_12g557900v5 or CDI1_b.
- 24-Methylenelophenol + S-Adenosyl-L-methionine → 24-Ethylidenelophenol + S-Adenosyl-L-homocysteine + H+ in the cytosol. 24-methylenesterol C-methyltransferase - 2nd C29 branch (EC 2.1.1.143), encoded by CHLRE_12g500500v5.
- 24-Ethylidenelophenol + 3 NADPH + 2 O2 + 2 H+ → Avenosterol (delta7-avenasterol) + Formate + 3 NADP+ + 2 H2O in the cytosol. C4-demethylation complex - 24-ethylidenelophenol to avenosterol (EC 1.14.18.11), encoded by ERG25 and CHLRE_16g678773v5 and CHLRE_13g567901v5.
- Avenosterol (delta7-avenasterol) + NADPH + O2 + H+ → Stigmasta-5-7-24(28)-trienol + NADP+ + 2 H2O in the cytosol. Delta7-sterol C5-desaturase - avenosterol to stigmasta-5-7-24(28)-trienol (EC 1.14.19.20), encoded by CHLRE_11g467527v5.
- Stigmasta-5-7-24(28)-trienol + NADPH + O2 + H+ → Stigmasta-5-7-22-24(28)-trienol + NADP+ + 2 H2O in the cytosol. Sterol C22-desaturase - stigmasta-5-7-24(28)-trienol to stigmasta-5-7-22-24(28)-trienol (EC 1.14.19.41), encoded by CHLRE_11g467527v5.
- Stigmasta-5-7-22-24(28)-trienol + NADPH + H+ → 7-Dehydroporiferasterol + NADP+ in the cytosol. Delta24(28)-sterol reductase terminal - stigmasta-5-7-22-24(28)-trienol to 7-dehydroporiferasterol (EC 1.3.1.70), encoded by CHLRE_02g076800v5.
- 7-Dehydroporiferasterol → Sterol Pool Metabolite in the cytosol. couple_7dhporiferasterol_c, no gene assigned.
- 4alpha-Methylfecosterol → 24-Methylenelophenol in the cytosol. C8-C7 sterol isomerase - 4alpha-methylfecosterol to 24-methylenelophenol (EC 5.3.3.5), encoded by CHLRE_12g557900v5 or CDI1_b.
- 24-Methylenelophenol + 3 NADPH + 2 O2 + 2 H+ → Episterol + Formate + 3 NADP+ + 2 H2O in the cytosol. C4-demethylation complex - methylop_c to episterol (EC 1.14.18.11), encoded by ERG25 and CHLRE_16g678773v5 and CHLRE_13g567901v5.
- Episterol + S-Adenosyl-L-methionine → Avenosterol (delta7-avenasterol) + S-Adenosyl-L-homocysteine + H+ in the cytosol. SMT1 cross-branch methylation - episterol to avenosterol (EC 2.1.1.143), encoded by CHLRE_12g500500v5.
- Episterol + NADPH + O2 + H+ → Ergosta-5-7-24(28)-trienol + NADP+ + 2 H2O in the cytosol. Delta7-sterol C5-desaturase - episterol to ergosta-5-7-24(28)-trienol (EC 1.14.19.20), encoded by CHLRE_11g467527v5.
- Ergosta-5-7-24(28)-trienol + NADPH + H+ + O2 → Ergosta-5-7-22-24(28)-tetraenol + NADP+ + 2 H2O in the cytosol. Sterol C22-desaturase - ergosta-5-7-24(28)-trienol to ergosta-5-7-22-24(28)-tetraenol (EC 1.14.19.41), encoded by CHLRE_11g467527v5.
- Ergosta-5-7-22-24(28)-tetraenol + NADPH + H+ → Ergosterol + NADP+ in the cytosol. Delta24(28)-sterol reductase - ergosta-5-7-22-24(28)-tetraenol to ergosterol (EC 1.3.1.70), encoded by CHLRE_02g076800v5.
- Ergosterol → Sterol Pool Metabolite in the cytosol. couple_ergosterol_c, no gene assigned.
- Ergosta-5-7-24(28)-trienol + NADPH + H+ → ergost-7-enol + NADP+ in the cytosol. Delta24(28)-sterol reductase - ergosta-5-7-24(28)-trienol to ergost-7-enol (EC 1.3.1.71), no gene assigned.
- ergost-7-enol → Sterol Pool Metabolite in the cytosol. couple_ergost7enol_c, no gene assigned.
- 2 H+ [chloroplast] + 2 Plastocyanin(Cu2+) [thylakoid Lumen] + reduced plastoquinone [thylakoid Lumen] → 4 H+ [thylakoid Lumen] + 2 Plastocyanin(Cu+) [thylakoid Lumen] + oxidized plastoquinone [thylakoid Lumen]. cytochrome b6/f complex, encoded by Cre12.g546150.t1.2 and Cre12.g558900.t1.2 and Cre16.g650100.t1.2 and Cre03.g182551.t1.2 and Cre11.g467689.t1.1 and petB and petD and petA and petG and petL.
- Oxidized ferredoxin + 2 Plastocyanin(Cu+) + 2 photon (406 to 454 nm, indigo/blue) + 2 H+ → Reduced ferredoxin + 2 Plastocyanin(Cu2+) in the thylakoid Lumen. photosystem I (blue light-activated), encoded by Cre06.g283050.t1.2 and Cre12.g508750.t1.2 and Cre11.g467573.t1.1 and Cre10.g452050.t1.2 and Cre10.g425900.t1.2 and Cre06.g278213.t1.1 and Cre16.g687900.t1.2 and Cre06.g272650.t1.2 and Cre07.g344950.t1.2 and Cre03.g182551.t1.2 and Cre14.g626700.t1.2 and Cre07.g340200.t1.1 and Cre05.g238332.t1.1 and Cre10.g420350.t1.2 and Cre09.g412100.t1.2 and Cre12.g560950.t1.2 and Cre07.g330250.t1.2 and Cre03.g165100.t1.2 and Cre17.g724300.t1.2 and Cre12.g486300.t1.2 and Cre02.g082500.t1.1 and Cre07.g334550.t1.2 and Cre05.g233950.t1.2 and psaA and psaB and psaC and psaJ.
- Reduced ferredoxin [thylakoid Lumen] + 2 H+ [chloroplast] + 2 Plastocyanin(Cu2+) [thylakoid Lumen] → Oxidized ferredoxin [thylakoid Lumen] + 4 H+ [thylakoid Lumen] + 2 Plastocyanin(Cu+) [thylakoid Lumen]. Cyclic Electron Flow, encoded by Cre14.g626700.t1.2 and Cre03.g182551.t1.2 and Cre05.g242400.t1.2 and Cre07.g340200.t1.1.
- Oxidized ferredoxin + 2 Plastocyanin(Cu+) + 2 photon (662 to 691 nm, red) + 2 H+ → Reduced ferredoxin + 2 Plastocyanin(Cu2+) in the thylakoid Lumen. photosystem I (red light-activated), encoded by Cre06.g283050.t1.2 and Cre12.g508750.t1.2 and Cre11.g467573.t1.1 and Cre10.g452050.t1.2 and Cre10.g425900.t1.2 and Cre06.g278213.t1.1 and Cre16.g687900.t1.2 and Cre06.g272650.t1.2 and Cre07.g344950.t1.2 and Cre03.g182551.t1.2 and Cre14.g626700.t1.2 and Cre07.g340200.t1.1 and Cre05.g238332.t1.1 and Cre10.g420350.t1.2 and Cre09.g412100.t1.2 and Cre12.g560950.t1.2 and Cre07.g330250.t1.2 and Cre03.g165100.t1.2 and Cre17.g724300.t1.2 and Cre12.g486300.t1.2 and Cre02.g082500.t1.1 and Cre07.g334550.t1.2 and Cre05.g233950.t1.2 and psaA and psaB and psaC and psaJ.
- Reduced ferredoxin [thylakoid Lumen] + NADP+ [chloroplast] → Oxidized ferredoxin [thylakoid Lumen] + NADPH [chloroplast] + H+ [chloroplast]. ferredoxin---NADP+ reductase, encoded by Cre11.g476750.t1.2 and Cre14.g626700.t1.2.
- 2 H2O + 4 photon (378 to 482 nm, violet/blue) + 2 oxidized plastoquinone → O2 (Dummy metabolite to resolve Type IV path) + 2 reduced plastoquinone in the thylakoid Lumen. photosystem II (blue light-activated), encoded by Cre05.g243800.t1.2 and Cre17.g720250.t1.2 and Cre16.g673650.t1.1 and Cre12.g548400.t1.2 and Cre06.g283950.t1.2 and Cre10.g440450.t1.2 and Cre09.g396213.t1.1 and Cre12.g550850.t1.2 and Cre16.g678851.t1.1 and Cre12.g509050.t1.1 and Cre08.g362900.t1.1 and Cre09.g389578.t1.1 and Cre07.g328200.t1.2 and Cre07.g328250.t1.2 and Cre06.g280100.t1.2 and Cre03.g198850.t1.2 and Cre08.g372450.t1.2 and Cre06.g261000.t1.2 and Cre01.g016600.t1.2 and Cre01.g016750.t1.2 and Cre02.g082750.t1.2 and Cre10.g452100.t1.1 and Cre06.g273700.t1.2 and psbD and psbC and psbB and psbE and psbF and psbL and psbA and psbA and psbJ and psbK and psbM and psbH and psbI and psbT and psbZ.
- 2 H2O + 4 photon (659 to 684 nm, red) + 2 oxidized plastoquinone → O2 (Dummy metabolite to resolve Type IV path) + 2 reduced plastoquinone in the thylakoid Lumen. photosystem II (red light-activated), encoded by Cre05.g243800.t1.2 and Cre17.g720250.t1.2 and Cre16.g673650.t1.1 and Cre12.g548400.t1.2 and Cre06.g283950.t1.2 and Cre10.g440450.t1.2 and Cre09.g396213.t1.1 and Cre12.g550850.t1.2 and Cre16.g678851.t1.1 and Cre12.g509050.t1.1 and Cre08.g362900.t1.1 and Cre09.g389578.t1.1 and Cre07.g328200.t1.2 and Cre07.g328250.t1.2 and Cre06.g280100.t1.2 and Cre03.g198850.t1.2 and Cre08.g372450.t1.2 and Cre06.g261000.t1.2 and Cre01.g016600.t1.2 and Cre01.g016750.t1.2 and Cre02.g082750.t1.2 and Cre10.g452100.t1.1 and Cre06.g273700.t1.2 and psbD and psbC and psbB and psbE and psbF and psbL and psbA and psbA and psbJ and psbK and psbM and psbH and psbI and psbT and psbZ.